Streptomycin biosynthesis in Lactiplantibacillus plantarum
Subsystem of Lactobacillus plantarum strain 5-2 (Tjmoutinho/Lactobacillus), a genome-scale metabolic model of Lactiplantibacillus plantarum. It holds 7 reactions and 8 genes.
The model file names no subsystems; reactions are grouped by the subsystem or pathway that their identifiers have in BiGG, VMH, KEGG or MetaCyc, so a group may be only a fragment of its pathway.

1. dTTP:alpha-D-glucose-1-phosphate thymidylyltransferase (rxn01675_c), EC 2.7.7.24
   Glucose-1-phosphate + TTP <=> PPi + dTDPglucose  (cytosol)
   Genes: 1590_._152_._peg_._1028

2. dTDPglucose 4,6-hydro-lyase (rxn01997_c), EC 4.2.1.46
   dTDPglucose => H2O + dTDP-4-oxo-6-deoxy-D-glucose  (cytosol)
   Genes: 1590_._152_._peg_._1030

3. dTDP-4-dehydro-6-deoxy-D-glucose 3,5-epimerase (rxn02000_c), EC 5.1.3.13
   dTDP-4-oxo-6-deoxy-D-glucose <=> dTDP-4-oxo-L-rhamnose  (cytosol)
   Genes: 1590_._152_._peg_._1029

4. dTDP-6-deoxy-L-mannose:NADP+ 4-oxidoreductase (rxn02003_c), EC 1.1.1.133
   NADP + dTDP-rhamnose <=> NADPH + H+ + dTDP-4-oxo-L-rhamnose  (cytosol)
   Genes: 1590_._152_._peg_._1031 or 1590_._152_._peg_._1031

5. 1D-myo-Inositol 3-phosphate phosphohydrolase (rxn00883_c), EC 3.1.3.25
   H2O + Inositol 3-phosphate => Phosphate + L-Inositol  (cytosol)
   Genes: 1590_._152_._peg_._1892

6. ATP:streptomycin 6-phosphotransferase (rxn01593_c), EC 2.7.1.72
   ATP + Streptomycin <=> ADP + Streptomycin 6-phosphate  (cytosol)
   Genes: 1590_._152_._peg_._1125 or 1590_._152_._peg_._823

7. ATP:D-glucose 6-phosphotransferase (rxn00216_c), EC 2.7.1.1, 2.7.1.2
   ATP + D-Glucose <=> ADP + H+ + D-glucose-6-phosphate  (cytosol)
   Genes: 1590_._152_._peg_._1334

Genes: 1590_._152_._peg_._1029, 1590_._152_._peg_._1030, 1590_._152_._peg_._1028, 1590_._152_._peg_._1892, 1590_._152_._peg_._1125, 1590_._152_._peg_._823, 1590_._152_._peg_._1334, 1590_._152_._peg_._1031